phospholipid remodeling (phosphatidate, yeast) in an organism or community that the file does not name
Subsystem of Oscillatoria-nigro-viridis (paromita98/RECONSTRUCTION-OF-GENOME-SCALE-METABOLIC-MODEL), a genome-scale metabolic model of an organism or community that the file does not name. It holds 17 reactions and 1 gene.

1. Acyl-CoA:2-acyl-sn-glycerol-3-phosphate O-acyltransferase (rxn06141_c0), EC 2.3.1.51
   Acyl-CoA + 2-Acyl-sn-glycerol 3-phosphate => H+ + CoA + 1,2-diacyl-sn-glycerol 3-phosphate  (cytosol)
   Genes: NC_019729_1_2947721_2947161

2. 1-tetradecanoyl-sn-glycerol 3-phosphate O-acyltransferase (n-C12:0) (rxn08083_c0), EC 2.3.1.51
   H+ + Dodecanoyl-ACP + 1-dodecanoyl-sn-glycerol 3-phosphate => ACP + 1,2-didodecanoyl-sn-glycerol 3-phosphate  (cytosol)
   Genes: NC_019729_1_2947721_2947161

3. 1-tetradecanoyl-sn-glycerol 3-phosphate O-acyltransferase (n-C14:0) (rxn08084_c0), EC 2.3.1.51
   H+ + Myristoyl-ACP + 1-tetradecanoyl-sn-glycerol 3-phosphate <=> ACP + 1,2-ditetradecanoyl-sn-glycerol 3-phosphate  (cytosol)
   Genes: NC_019729_1_2947721_2947161

4. 1-tetradec-7-enoyl-sn-glycerol 3-phosphate O-acyltransferase (n-C14:1) (rxn08085_c0), EC 2.3.1.51
   Tetradecenoyl-ACP + 1-tetradec-7-enoyl-sn-glycerol 3-phosphate => ACP + 1,2-ditetradec-7-enoyl-sn-glycerol 3-phosphate  (cytosol)
   Genes: NC_019729_1_2947721_2947161

5. 1-hexadecanoyl-sn-glycerol 3-phosphate O-acyltransferase (n-C16:0) (rxn08086_c0), EC 2.3.1.51
   Palmitoyl-ACP + 1-hexadecanoyl-sn-glycerol 3-phosphate => ACP + 1,2-dihexadecanoyl-sn-glycerol 3-phosphate  (cytosol)
   Genes: NC_019729_1_2947721_2947161

6. 1-hexadec-7-enoyl-sn-glycerol 3-phosphate O-acyltransferase (n-C16:1) (rxn08087_c0), EC 2.3.1.51
   Hexadecenoyl-ACP + 1-hexadec-9-enoyl-sn-glycerol 3-phosphate => ACP + 1,2-dihexadec-9-enoyl-sn-glycerol 3-phosphate  (cytosol)
   Genes: NC_019729_1_2947721_2947161

7. 1-octadecanoyl-sn-glycerol 3-phosphate O-acyltransferase (n-C18:0) (rxn08088_c0), EC 2.3.1.51
   H+ + Octadecanoyl-ACP + 1-octadecanoyl-sn-glycerol 3-phosphate => ACP + 1,2-dioctadecanoyl-sn-glycerol 3-phosphate  (cytosol)
   Genes: NC_019729_1_2947721_2947161

8. 1-octadec-7-enoyl-sn-glycerol 3-phosphate O-acyltransferase (n-C18:1) (rxn08089_c0), EC 2.3.1.51
   Octadecenoyl-ACP + 1-octadec-11-enoyl-sn-glycerol 3-phosphate => ACP + 1,2-dioctadec-11-enoyl-sn-glycerol 3-phosphate  (cytosol)
   Genes: NC_019729_1_2947721_2947161

9. palmitoyl-1-acylglycerol-3-phosphate O-acyltransferase (rxn10211_c0), EC 2.3.1.51
   Palmitoyl-CoA + 1-hexadecanoyl-sn-glycerol 3-phosphate => CoA + 1,2-dihexadecanoyl-sn-glycerol 3-phosphate  (cytosol)
   Genes: NC_019729_1_2947721_2947161

10. myristoyl-1-acylglycerol-3-phosphate O-acyltransferase (rxn10212_c0), EC 2.3.1.51
   H+ + Myristoyl-CoA + 1-tetradecanoyl-sn-glycerol 3-phosphate => CoA + 1,2-ditetradecanoyl-sn-glycerol 3-phosphate  (cytosol)
   Genes: NC_019729_1_2947721_2947161

11. stearoyl-1-acylglycerol-3-phosphate O-acyltransferase (rxn10213_c0), EC 2.3.1.51
   H+ + strcoa + 1-octadecanoyl-sn-glycerol 3-phosphate => CoA + 1,2-dioctadecanoyl-sn-glycerol 3-phosphate  (cytosol)
   Genes: NC_019729_1_2947721_2947161

12. isoheptadecanoyl-1-acylglycerol-3-phosphate O-acyltransferase (rxn10214_c0), EC 2.3.1.51
   fa11coa + 1-isoheptadecanoyl-sn-glycerol 3-phosphate => H+ + CoA + 1,2-diisoheptadecanoyl-sn-glycerol 3-phosphate  (cytosol)
   Genes: NC_019729_1_2947721_2947161

13. anteisoheptadecanoyl-1-acylglycerol-3-phosphate O-acyltransferase (rxn10215_c0), EC 2.3.1.51
   fa12coa + 1-anteisoheptadecanoyl-sn-glycerol 3-phosphate => H+ + CoA + 1,2-dianteisoheptadecanoyl-sn-glycerol 3-phosphate  (cytosol)
   Genes: NC_019729_1_2947721_2947161

14. isotetradecanoyl-1-acylglycerol-3-phosphate O-acyltransferase (rxn10216_c0), EC 2.3.1.51
   fa1coa + 1-isotetradecanoyl-sn-glycerol 3-phosphate => H+ + CoA + 1,2-diisotetradecanoyl-sn-glycerol 3-phosphate  (cytosol)
   Genes: NC_019729_1_2947721_2947161

15. isopentadecanoyl-1-acylglycerol-3-phosphate O-acyltransferase (rxn10217_c0), EC 2.3.1.51
   fa3coa + 1-isopentadecanoyl-sn-glycerol 3-phosphate => H+ + CoA + 1,2-diisopentadecanoyl-sn-glycerol 3-phosphate  (cytosol)
   Genes: NC_019729_1_2947721_2947161

16. anteisopentadecanoyl-1-acylglycerol-3-phosphate O-acyltransferase (rxn10218_c0), EC 2.3.1.51
   fa4coa + 1-anteisopentadecanoyl-sn-glycerol 3-phosphate => H+ + CoA + 1,2-dianteisopentadecanoyl-sn-glycerol 3-phosphate  (cytosol)
   Genes: NC_019729_1_2947721_2947161

17. isohexadecanoyl-1-acylglycerol-3-phosphate O-acyltransferase (rxn10219_c0), EC 2.3.1.51
   fa6coa + 1-isohexadecanoyl-sn-glycerol 3-phosphate => H+ + CoA + 1,2-diisohexadecanoyl-sn-glycerol 3-phosphate  (cytosol)
   Genes: NC_019729_1_2947721_2947161